Lipids in an organism or community that the file does not name
Subsystem of TequiWA (maureencarey/paradigm), a genome-scale metabolic model of an organism or community that the file does not name. It holds 12 reactions and 4 genes.
The model file names no subsystems; reactions are grouped by the subsystem or pathway that their identifiers have in BiGG, VMH, KEGG or MetaCyc, so a group may be only a fragment of its pathway.

1. Cardiolipin synthase
   0.02 Phosphatidylglycerol B subtils -> 0.01 Cardiolipin B subtilis + Glycerol  (cytosol)
   Genes: BEWA_006450-t26_1-p1

2. Fatty acid  CoA ligase  Iso C140
   ATP + CoA + Fatty acid (Iso-C14:0) -> AMP + Iso C140 CoA + Diphosphate  (cytosol)
   Genes: BEWA_033550-t26_1-p1

3. Fatty acid  CoA ligase  anteiso C150
   ATP + CoA + Fatty acid (Anteiso-C15:0) -> AMP + Anteiso C150 CoA + Diphosphate  (cytosol)
   Genes: BEWA_033550-t26_1-p1

4. Fatty acid  CoA ligase  Iso C160
   ATP + CoA + Fatty acid (iso-C16:0) -> AMP + Iso C160 CoA + Diphosphate  (cytosol)
   Genes: BEWA_033550-t26_1-p1

5. Fatty acid  CoA ligase  Iso C170
   ATP + CoA + Fatty acid (Iso-C17:0) -> AMP + Iso C170 CoA + Diphosphate  (cytosol)
   Genes: BEWA_033550-t26_1-p1

6. Fatty acid  CoA ligase  anteiso C170
   ATP + CoA + Fatty acid (Anteiso-C17:0) -> AMP + Anteiso C170 CoA + Diphosphate  (cytosol)
   Genes: BEWA_033550-t26_1-p1

7. Phosphatidate cytidylyltransferase
   0.01 1 2 diacyl sn glycerol 3 phosphate + CTP + H+ -> 0.01 CDPdiacylglycerol B subtilis + Diphosphate  (cytosol)
   Genes: BEWA_000950-t26_1-p1

8. Fatty acid  CoA ligase  anteiso C171
   ATP + CoA + Fatty acid (Anteiso-C17:1) -> AMP + Anteiso C171 CoA + Diphosphate  (cytosol)
   Genes: BEWA_033550-t26_1-p1

9. Fatty acid  CoA ligase  Iso C161
   ATP + CoA + Fatty acid (Iso-C16:1) -> AMP + Iso C161 CoA + Diphosphate  (cytosol)
   Genes: BEWA_033550-t26_1-p1

10. Fatty acid  CoA ligase  Iso C150
   ATP + CoA + Fatty acid (Iso-C15:0) -> AMP + Iso C150 CoA + Diphosphate  (cytosol)
   Genes: BEWA_033550-t26_1-p1

11. Fatty acid  CoA ligase  Iso C171
   ATP + CoA + Fatty acid (Iso-C17:1) -> AMP + Iso C171 CoA + Diphosphate  (cytosol)
   Genes: BEWA_033550-t26_1-p1

12. Di trans poly cis Decaprenyl diphosphateisopentenyl diphosphate undecaprenylcistransferase
   7 Isopentenyl diphosphate + Trans trans cis Geranylgeranyl pyrophosphate -> Di trans poly cis Undecaprenyl diphosphate + 7 Diphosphate  (cytosol)
   Genes: BEWA_013690-t26_1-p1

Genes: BEWA_006450-t26_1-p1, BEWA_033550-t26_1-p1, BEWA_000950-t26_1-p1, BEWA_013690-t26_1-p1